Pentose phosphate pathway in Saccharomyces cerevisiae S288C
Subsystem of Model Exported from COBRA Toolbox (hongzhonglu/yeast_GEM_multi_omics_analysis), a genome-scale metabolic model of Saccharomyces cerevisiae S288C. It holds 13 reactions and 18 genes.

1. phosphoglucomutase
   D-glucose 6-phosphate ⇌ D-glucose 1-phosphate  (cytoplasm)
   Genes: PGM2 [YMR105C] or PGM1 [YKL127W]

2. phosphopentomutase
   alpha-D-ribose 1-phosphate(2-) ⇌ ribose-5-phosphate  (cytoplasm)
   Genes: PGM1 [YKL127W] or PGM2 [YMR105C] or PRM15 [YMR278W]

3. phosphoribosylpyrophosphate synthetase
   ATP + ribose-5-phosphate → AMP + H+ + PRPP  (cytoplasm)
   Genes: (PRS1 [YKL181W] and PRS2 [YER099C]) or (PRS1 [YKL181W] and PRS3 [YHL011C]) or (PRS1 [YKL181W] and PRS4 [YBL068W]) or (PRS2 [YER099C] and PRS5 [YOL061W]) or (PRS4 [YBL068W] and PRS5 [YOL061W])

4. ribose-5-phosphate isomerase
   D-ribulose 5-phosphate ⇌ ribose-5-phosphate  (cytoplasm)
   Genes: RKI1 [YOR095C]

5. transketolase 1
   D-xylulose 5-phosphate + ribose-5-phosphate ⇌ glyceraldehyde 3-phosphate + sedoheptulose 7-phosphate  (cytoplasm)
   Genes: TKL2 [YBR117C] or TKL1 [YPR074C]

6. transketolase 2
   D-erythrose 4-phosphate + D-xylulose 5-phosphate ⇌ D-fructose 6-phosphate + glyceraldehyde 3-phosphate  (cytoplasm)
   Genes: TKL2 [YBR117C] or TKL1 [YPR074C]

7. D-Gluconate:NADP+ 5-oxidoreductase
   H+ + NADPH + 5-dehydro-D-gluconate → NADP(+) + D-gluconate  (cytoplasm)

8. glucose 6-phosphate dehydrogenase
   D-glucose 6-phosphate + NADP(+) → 6-O-phosphono-D-glucono-1,5-lactone + H+ + NADPH  (cytoplasm)
   Genes: ZWF1 [YNL241C]

9. 6-phosphogluconolactonase
   6-O-phosphono-D-glucono-1,5-lactone + H2O → 6-phospho-D-gluconate + H+  (cytoplasm)
   Genes: SOL4 [YGR248W] or SOL3 [YHR163W]

10. phosphogluconate dehydrogenase
   6-phospho-D-gluconate + NADP(+) → CO2 + D-ribulose 5-phosphate + NADPH  (cytoplasm)
   Genes: GND2 [YGR256W] or GND1 [YHR183W]

11. ribulose 5-phosphate 3-epimerase
   D-ribulose 5-phosphate ⇌ D-xylulose 5-phosphate  (cytoplasm)
   Genes: RPE1 [YJL121C]

12. ATP:D-Gluconate 6-phosphotransferase
   ATP + D-gluconate ⇌ 6-phospho-D-gluconate + ADP + H+  (cytoplasm)
   Genes: YDR248C
   Note: added after new annotation (PR #142)

13. 6-phosphogluconate phosphatase
   6-phospho-D-gluconate + H2O → phosphate + D-gluconate  (cytoplasm)
   Note: metabolites observed in metabolomics data (PR #156) | model.S(610,3928) curated (PR #222)

Genes: SOL4, SOL3, ZWF1, PGM2, PGM1, GND2, GND1, PRM15, PRS1, PRS2, PRS3, PRS4, PRS5, RKI1, RPE1, TKL2, TKL1, YDR248C